One subsystem of NeH1_transposed_filled_constrained (YahyaFarooqi/AntiGEM), a genome-scale metabolic model of Bacillus subtilis subsp. subtilis str. 168: 4 reactions and 4 genes.
The model file names no subsystems; reactions are grouped by the subsystem or pathway that their identifiers have in BiGG, VMH, KEGG or MetaCyc, so a group may be only a fragment of its pathway.

1. Phosphoglycerate dehydrogenase, EC 1.1.1.95
   3-Phospho-D-glycerate + NAD+ ⇌ 3-Phosphohydroxypyruvate + H+ + NADH  (cytosol)
   Genes: serA
   Rhea 12644, 12643; KEGG R01513; MetaNetX MNXR102527

2. Phosphoserine transaminase, EC 2.6.1.52
   3-Phosphohydroxypyruvate + L-Glutamate ⇌ 2-Oxoglutarate + O-Phospho-L-serine  (cytosol)
   Genes: serC
   Rhea 14331, 14329; KEGG R04173; MetaNetX MNXR103225

3. Phosphoserine phosphatase (L-serine), EC 3.1.3.3
   H2O + O-Phospho-L-serine → Phosphate + L-Serine  (cytosol)
   Genes: rsbX
   Rhea 21208, 21211; KEGG R00582; MetaNetX MNXR103260

4. Glycine hydroxymethyltransferase, reversible, EC 2.1.2.1
   L-Serine + 5,6,7,8-Tetrahydrofolate ⇌ Glycine + H2O + 5,10-Methylenetetrahydrofolate  (cytosol)
   Genes: glyA
   Rhea 15481, 15483; KEGG R00945; MetaNetX MNXR100142

Subsystem: Glycine and Serine Metabolism